Path2Models BMID000000141708: Biosynthesis of vancomycin group antibiotics
Organism: Thermincola potens (strain JR)
1 reaction and 2 genes.
The model assigns no subsystems; reactions are grouped by the KEGG pathway of their KEGG reaction, so a group may be only a fragment of its pathway. Arrows are two-way because the pipeline did not curate directions.

1. dTDPglucose 4,6-hydro-lyase (MNXR5009_i), EC 4.2.1.46
   H2O + dTDP-4-dehydro-6-deoxy-alpha-D-glucose ⇌ dTDP-alpha-D-glucose  (intracellular)
   Genes: TherJR_0906 or MetaCyc_GHIM_931_MONOMER

Genes: TherJR_0906, MetaCyc_GHIM_931_MONOMER